A KEGG organism pathway
Organism: Rhodococcoides fascians PBTS 2 (Prokaryotes > Bacteria > Actinomycetota > Rhodococcoides)
Derived from the reference map by orthology, which does not show that the pathway is active here.

Reaction sequence 1
(1) ADP => dADP. dADP + Thioredoxin disulfide + H2O <=> Thioredoxin + ADP (R02017, EC 1.17.4.1). Catalysed by ribonucleoside-diphosphate reductase alpha chain: nrdE2 (A3Q41_03488); ribonucleoside-diphosphate reductase beta chain: nrdF2 (A3Q41_03490).
(2) dADP <=> dATP. ATP + dADP <=> ADP + dATP (R01137, EC 2.7.4.6). Catalysed by nucleoside-diphosphate kinase: ndkA (A3Q41_04508).
(3) New starting compound: GDP => dGDP. dGDP + Thioredoxin disulfide + H2O <=> GDP + Thioredoxin (R02019, EC 1.17.4.1). Catalysed by ribonucleoside-diphosphate reductase alpha chain: nrdE2; ribonucleoside-diphosphate reductase beta chain: nrdF2.
(4) dGDP <=> dGTP. ATP + dGDP <=> ADP + dGTP (R01857, EC 2.7.4.6). Catalysed by nucleoside-diphosphate kinase: ndkA.
(5) New starting compound: CDP => dCDP. dCDP + Thioredoxin disulfide + H2O <=> Thioredoxin + CDP (R02024, EC 1.17.4.1). Catalysed by ribonucleoside-diphosphate reductase alpha chain: nrdE2; ribonucleoside-diphosphate reductase beta chain: nrdF2.
(6) dCDP <=> dCTP. ATP + dCDP <=> ADP + dCTP (R02326, EC 2.7.4.6). Catalysed by nucleoside-diphosphate kinase: ndkA.
(7) New starting compound: UDP <=> dUDP. dUDP + Thioredoxin disulfide + H2O <=> Thioredoxin + UDP (R02018, EC 1.17.4.1). Catalysed by ribonucleoside-diphosphate reductase alpha chain: nrdE2; ribonucleoside-diphosphate reductase beta chain: nrdF2.
(8) dUDP <=> dUTP. ATP + dUDP <=> ADP + dUTP (R02331, EC 2.7.4.6). Catalysed by nucleoside-diphosphate kinase: ndkA.

Reaction sequence 2
(1) UDP <=> dUDP. Reaction R02018 (nrdE2, nrdF2), as in step 7 of reaction sequence 1.
(2) dUDP <=> dUTP. Reaction R02331 (ndkA), as in step 8 of reaction sequence 1.
(3) dUTP => dUMP. dUTP + H2O <=> dUMP + Diphosphate (R02100, EC 3.6.1.23). Catalysed by dUTP diphosphatase: dut (A3Q41_03795).
(4) dUMP => dTMP. dUMP + 5,10-Methylenetetrahydrofolate <=> Dihydrofolate + dTMP (R02101, EC 2.1.1.45). Catalysed by thymidylate synthase: thyA (A3Q41_02719). Alternatively: 5,10-Methylenetetrahydrofolate + dUMP + NADPH + H+ <=> Tetrahydrofolate + dTMP + NADP+ (R06613, EC 2.1.1.148). Catalysed by thymidylate synthase (FAD): thyX (A3Q41_03720).
(5) dTMP => dTDP. ATP + dTMP <=> ADP + dTDP (R02094, EC 2.7.4.9). Catalysed by dTMP kinase: tmk (A3Q41_03376).
(6) dTDP <=> dTTP. ATP + dTDP <=> ADP + dTTP (R02093, EC 2.7.4.6). Catalysed by nucleoside-diphosphate kinase: ndkA.

Reaction sequence 3
(1) IMP => Xanthosine 5'-phosphate. IMP + NAD+ + H2O <=> Xanthosine 5'-phosphate + NADH + H+ (R01130, EC 1.1.1.205). Catalysed by IMP dehydrogenase: guaB (A3Q41_03228), A3Q41_03229.
(2) Xanthosine 5'-phosphate => GMP. ATP + Xanthosine 5'-phosphate + Ammonia <=> AMP + Diphosphate + GMP (R01230, EC 6.3.5.2). Catalysed by GMP synthase (glutamine-hydrolysing): guaA_1 (A3Q41_01745), guaA_2 (A3Q41_03231). Alternatively: ATP + Xanthosine 5'-phosphate + L-Glutamine + H2O <=> AMP + Diphosphate + GMP + L-Glutamate (R01231, EC 6.3.5.2). Catalysed by GMP synthase (glutamine-hydrolysing): guaA_1, guaA_2.
(3) GMP <=> GDP. ATP + GMP <=> ADP + GDP (R00332, EC 2.7.4.8). Catalysed by guanylate kinase: gmk (A3Q41_03897).
(4) GDP <=> GTP. ATP + GDP <=> ADP + GTP (R00330, EC 2.7.4.6). Catalysed by nucleoside-diphosphate kinase: ndkA.

Reaction sequence 4
(1) UMP <=> UDP. ATP + UMP <=> ADP + UDP (R00158, EC 2.7.4.22). Catalysed by uridylate kinase: pyrH (A3Q41_03609).
(2) UDP <=> UTP. ATP + UDP <=> ADP + UTP (R00156, EC 2.7.4.6). Catalysed by nucleoside-diphosphate kinase: ndkA.
(3) UTP => CTP. ATP + UTP + Ammonia <=> ADP + Orthophosphate + CTP (R00571, EC 6.3.4.2). Catalysed by CTP synthase: pyrG (A3Q41_04147). Alternatively: ATP + UTP + L-Glutamine + H2O <=> ADP + Orthophosphate + CTP + L-Glutamate (R00573, EC 6.3.4.2). Catalysed by CTP synthase: pyrG.
(4) CTP <=> CDP. ATP + CDP <=> ADP + CTP (R00570, EC 2.7.4.6). Catalysed by nucleoside-diphosphate kinase: ndkA.

Reaction sequence 5 (genes listed for only part of it)
(1) AMP => IMP. Reaction R00181. No gene is listed for this step.
(2) IMP => Inosine. IMP + H2O <=> Inosine + Orthophosphate (R01126, EC 3.1.3.5). Catalysed by 5'-nucleotidase: nagD_1 (A3Q41_00754); 5'/3'-nucleotidase: surE (A3Q41_00918).
(3) From the substrate of step 1: AMP => Adenosine. AMP + H2O <=> Adenosine + Orthophosphate (R00183, EC 3.1.3.5). Catalysed by 5'-nucleotidase: nagD_1; 5'/3'-nucleotidase: surE.
(4) Adenosine => Inosine. Adenosine + H2O <=> Inosine + Ammonia (R01560, EC 3.5.4.4). Catalysed by adenosine deaminase: add (A3Q41_03292); purine-nucleoside/S-methyl-5'-thioadenosine phosphorylase / adenosine deaminase: A3Q41_04291.
(5) Inosine <=> Hypoxanthine. Inosine + Orthophosphate <=> Hypoxanthine + alpha-D-Ribose 1-phosphate (R01863, EC 2.4.2.1). Catalysed by purine-nucleoside phosphorylase: punA (A3Q41_03301); purine-nucleoside/S-methyl-5'-thioadenosine phosphorylase / adenosine deaminase: A3Q41_04291.
(6) Hypoxanthine => Xanthine. Hypoxanthine + NAD+ + H2O <=> Xanthine + NADH + H+ (R01768, EC 1.17.1.4). Catalysed by xanthine dehydrogenase YagR molybdenum-binding subunit: xdhA_1 (A3Q41_00158); xanthine dehydrogenase YagS FAD-binding subunit: hcrB (A3Q41_00159); xanthine dehydrogenase YagT iron-sulfur-binding subunit: yagT (A3Q41_00160).
(7) Xanthine => Urate. Xanthine + NAD+ + H2O <=> Urate + NADH + H+ (R02103, EC 1.17.1.4). Catalysed by xanthine dehydrogenase YagR molybdenum-binding subunit: xdhA_1; xanthine dehydrogenase YagS FAD-binding subunit: hcrB; xanthine dehydrogenase YagT iron-sulfur-binding subunit: yagT.

Reaction sequence 6
(1) IMP => N6-(1,2-Dicarboxyethyl)-AMP. GTP + IMP + L-Aspartate <=> GDP + Orthophosphate + N6-(1,2-Dicarboxyethyl)-AMP (R01135, EC 6.3.4.4). Catalysed by adenylosuccinate synthase: purA (A3Q41_00776).
(2) N6-(1,2-Dicarboxyethyl)-AMP => AMP. N6-(1,2-Dicarboxyethyl)-AMP <=> Fumarate + AMP (R01083, EC 4.3.2.2). Catalysed by adenylosuccinate lyase: purB (A3Q41_02518).
(3) AMP <=> ADP. ATP + AMP <=> 2 ADP (R00127, EC 2.7.4.3). Catalysed by adenylate kinase: adk (A3Q41_03183).
(4) ADP <=> ATP. ATP + NDP <=> ADP + Nucleoside triphosphate (R00331, EC 2.7.4.6). Catalysed by nucleoside-diphosphate kinase: ndkA.

Reaction sequence 7
(1) GMP => Guanosine. GMP + H2O <=> Guanosine + Orthophosphate (R01227, EC 3.1.3.5). Catalysed by 5'-nucleotidase: nagD_1; 5'/3'-nucleotidase: surE.
(2) Guanosine <=> Guanine. Guanosine + Orthophosphate <=> Guanine + alpha-D-Ribose 1-phosphate (R02147, EC 2.4.2.1). Catalysed by purine-nucleoside phosphorylase: punA; purine-nucleoside/S-methyl-5'-thioadenosine phosphorylase / adenosine deaminase: A3Q41_04291.
(3) Guanine => Xanthine. Guanine + H2O <=> Xanthine + Ammonia (R01676, EC 3.5.4.3). Catalysed by guanine deaminase: guaD_1 (A3Q41_00337).
(4) Xanthine => Urate. Reaction R02103 (xdhA_1, hcrB, yagT), as in step 7 of reaction sequence 5.

Further reactions
  Adenine <=> AMP. AMP + Diphosphate <=> Adenine + 5-Phospho-alpha-D-ribose 1-diphosphate (R00190, EC 2.4.2.7). Catalysed by adenine phosphoribosyltransferase: apt (A3Q41_03860).
  Adenine => Hypoxanthine. Adenine + H2O <=> Hypoxanthine + Ammonia (R01244, EC 3.5.4.2). Catalysed by adenine deaminase: A3Q41_00169.
  Hypoxanthine => IMP. IMP + Diphosphate <=> Hypoxanthine + 5-Phospho-alpha-D-ribose 1-diphosphate (R01132, EC 2.4.2.8). Catalysed by hypoxanthine phosphoribosyltransferase: hpt (A3Q41_00861).
  GMP => IMP. IMP + Ammonia + NADP+ <=> GMP + NADPH + H+ (R01134, EC 1.7.1.7). Catalysed by GMP reductase: guaB1 (A3Q41_04082).
  dGTP => Deoxyguanosine. dGTP + H2O <=> Deoxyguanosine + Triphosphate (R01856, EC 3.1.5.1). Catalysed by dGTPase: dgt (A3Q41_04430).
  dGMP => Deoxyguanosine. dGMP + H2O <=> Deoxyguanosine + Orthophosphate (R01968, EC 3.1.3.5). Catalysed by 5'-nucleotidase: nagD_1; 5'/3'-nucleotidase: surE.
  Deoxyguanosine <=> Guanine. Deoxyguanosine + Orthophosphate <=> Guanine + 2-Deoxy-D-ribose 1-phosphate (R01969, EC 2.4.2.1). Catalysed by purine-nucleoside phosphorylase: punA.
  Guanine => GMP. GMP + Diphosphate <=> Guanine + 5-Phospho-alpha-D-ribose 1-diphosphate (R01229, EC 2.4.2.8). Catalysed by hypoxanthine phosphoribosyltransferase: hpt.
  dGMP <=> dGDP. ATP + dGMP <=> ADP + dGDP (R02090, EC 2.7.4.8). Catalysed by guanylate kinase: gmk.
  Cytosine => Uracil. Cytosine + H2O <=> Uracil + Ammonia (R00974, EC 3.5.4.1). Catalysed by cytosine/creatinine deaminase: tadA_2 (A3Q41_04781).
  Uracil => UMP. UMP + Diphosphate <=> Uracil + 5-Phospho-alpha-D-ribose 1-diphosphate (R00966, EC 2.4.2.9). Catalysed by uracil phosphoribosyltransferase: upp_1 (A3Q41_03298), upp_2 (A3Q41_04761); pyrimidine operon attenuation protein / uracil phosphoribosyltransferase: pyrR (A3Q41_03889).
  UMP => Uridine. UMP + H2O <=> Uridine + Orthophosphate (R00963, EC 3.1.3.5). Catalysed by 5'-nucleotidase: nagD_1; 5'/3'-nucleotidase: surE.
  CMP => Cytidine. CMP + H2O <=> Cytidine + Orthophosphate (R00511, EC 3.1.3.5). Catalysed by 5'-nucleotidase: nagD_1; 5'/3'-nucleotidase: surE.
  CMP <=> CDP. ATP + CMP <=> ADP + CDP (R00512, EC 2.7.4.25). Catalysed by CMP/dCMP kinase: cmk (A3Q41_04140).
  Cytidine => Uridine. Cytidine + H2O <=> Uridine + Ammonia (R01878, EC 3.5.4.5). Catalysed by cytidine deaminase: cdd (A3Q41_03284).
  dUMP => dUDP. ATP + dUMP <=> ADP + dUDP (R02098, EC 2.7.4.9). Catalysed by dTMP kinase: tmk.
  dUMP => Deoxyuridine. dUMP + H2O <=> Deoxyuridine + Orthophosphate (R02102, EC 3.1.3.5). Catalysed by 5'-nucleotidase: nagD_1; 5'/3'-nucleotidase: surE.
  dCMP => Deoxycytidine. dCMP + H2O <=> Deoxycytidine + Orthophosphate (R01664, EC 3.1.3.5). Catalysed by 5'-nucleotidase: nagD_1; 5'/3'-nucleotidase: surE.
  dCMP <=> dCDP. ATP + dCMP <=> ADP + dCDP (R01665, EC 2.7.4.25). Catalysed by CMP/dCMP kinase: cmk.
  Deoxycytidine => Deoxyuridine. Deoxycytidine + H2O <=> Deoxyuridine + Ammonia (R02485, EC 3.5.4.5). Catalysed by cytidine deaminase: cdd.
  dCTP => dUTP. dCTP + H2O <=> dUTP + Ammonia (R02325, EC 3.5.4.13). Catalysed by dCTP deaminase: dcd (A3Q41_02003).
  dTMP => Thymidine. dTMP + H2O <=> Thymidine + Orthophosphate (R01569, EC 3.1.3.5). Catalysed by 5'-nucleotidase: nagD_1; 5'/3'-nucleotidase: surE.
  Thymidine <=> Thymine. Thymidine + Orthophosphate <=> Thymine + 2-Deoxy-D-ribose 1-phosphate (R01570, EC 2.4.2.4). Catalysed by thymidine phosphorylase: deoA (A3Q41_03285).
  dTTP => dTMP. dTTP + H2O <=> dTMP + Diphosphate (R11323, EC 3.6.1.9, 3.6.1.-). Catalysed by nucleoside triphosphate diphosphatase: mazG (A3Q41_02847); nucleoside triphosphate pyrophosphatase: A3Q41_03348.
  Inosine => Hypoxanthine. Inosine + H2O <=> Hypoxanthine + D-Ribose (R01770, EC 3.2.2.1). Catalysed by purine nucleosidase: rihA (A3Q41_03964).
  Adenosine <=> AMP. ATP + Adenosine <=> ADP + AMP (R00185, EC 2.7.1.20). Catalysed by adenosine kinase: adoK (A3Q41_04349).
  Adenosine => Adenine. Adenosine + H2O <=> Adenine + D-Ribose (R01245, EC 3.2.2.1). Catalysed by purine nucleosidase: rihA.
  Adenosine <=> Adenine. Adenosine + Orthophosphate <=> Adenine + alpha-D-Ribose 1-phosphate (R01561, EC 2.4.2.1). Catalysed by purine-nucleoside phosphorylase: punA; purine-nucleoside/S-methyl-5'-thioadenosine phosphorylase / adenosine deaminase: A3Q41_04291.
  Xanthine => Xanthosine 5'-phosphate. Xanthosine 5'-phosphate + Diphosphate <=> Xanthine + 5-Phospho-alpha-D-ribose 1-diphosphate (R02142, EC 2.4.2.8). Catalysed by hypoxanthine phosphoribosyltransferase: hpt.
  Xanthosine 5'-phosphate => Xanthosine. Xanthosine 5'-phosphate + H2O <=> Xanthosine + Orthophosphate (R02719, EC 3.1.3.5). Catalysed by 5'-nucleotidase: nagD_1; 5'/3'-nucleotidase: surE.
  Xanthosine => Xanthine. Xanthosine + H2O <=> Xanthine + D-Ribose (R02143, EC 3.2.2.1). Catalysed by purine nucleosidase: rihA.
  Xanthosine <=> Xanthine. Xanthosine + Orthophosphate <=> Xanthine + alpha-D-Ribose 1-phosphate (R02297, EC 2.4.2.1). Catalysed by purine-nucleoside phosphorylase: punA.
  ATP => AMP. ATP + H2O <=> AMP + Diphosphate (R00087, EC 3.6.1.9). Catalysed by nucleoside triphosphate diphosphatase: mazG.
  GTP => GMP. GTP + H2O <=> GMP + Diphosphate (R00426, EC 3.6.1.9). Catalysed by nucleoside triphosphate diphosphatase: mazG.
  UTP => UMP. UTP + H2O <=> UMP + Diphosphate (R00662, EC 3.6.1.9, 3.6.1.-). Catalysed by nucleoside triphosphate diphosphatase: mazG; nucleoside triphosphate pyrophosphatase: A3Q41_03348.
  CTP => CMP. CTP + H2O <=> CMP + Diphosphate (R00515, EC 3.6.1.9, 3.6.1.-). Catalysed by nucleoside triphosphate diphosphatase: mazG; nucleoside triphosphate pyrophosphatase: A3Q41_03348.
  Guanosine => Guanine. Guanosine + H2O <=> Guanine + D-Ribose (R01677, EC 3.2.2.1). Catalysed by purine nucleosidase: rihA.
  XTP => Xanthosine 5'-phosphate. XTP + H2O <=> Xanthosine 5'-phosphate + Diphosphate (R02720, EC 3.6.1.66). Catalysed by XTP/dITP diphosphohydrolase: A3Q41_04643.
  dIDP <=> dITP. ATP + dIDP <=> ADP + dITP (R03530, EC 2.7.4.6). Catalysed by nucleoside-diphosphate kinase: ndkA.
  dITP => 2'-Deoxyinosine 5'-phosphate. dITP + H2O <=> 2'-Deoxyinosine 5'-phosphate + Diphosphate (R03531, EC 3.6.1.66). Catalysed by XTP/dITP diphosphohydrolase: A3Q41_04643.
  2'-Deoxyinosine 5'-phosphate => Deoxyinosine. 2'-Deoxyinosine 5'-phosphate + H2O <=> Deoxyinosine + Orthophosphate (R12958, EC 3.1.3.5). Catalysed by 5'-nucleotidase: nagD_1; 5'/3'-nucleotidase: surE.
  Deoxyinosine <=> Hypoxanthine. Deoxyinosine + Orthophosphate <=> Hypoxanthine + 2-Deoxy-D-ribose 1-phosphate (R02748, EC 2.4.2.1). Catalysed by purine-nucleoside phosphorylase: punA.
  IDP <=> ITP. ATP + IDP <=> ADP + ITP (R00722, EC 2.7.4.6). Catalysed by nucleoside-diphosphate kinase: ndkA.
  dAMP <=> dADP. ATP + dAMP <=> ADP + dADP (R01547, EC 2.7.4.3). Catalysed by adenylate kinase: adk.
  dAMP => Deoxyadenosine. dAMP + H2O <=> Deoxyadenosine + Orthophosphate (R02088, EC 3.1.3.5). Catalysed by 5'-nucleotidase: nagD_1; 5'/3'-nucleotidase: surE.
  Deoxyadenosine => Deoxyinosine. Deoxyadenosine + H2O <=> Deoxyinosine + Ammonia (R02556, EC 3.5.4.4). Catalysed by adenosine deaminase: add.
  Deoxyadenosine <=> Adenine. Deoxyadenosine + Orthophosphate <=> Adenine + 2-Deoxy-D-ribose 1-phosphate (R02557, EC 2.4.2.1). Catalysed by purine-nucleoside phosphorylase: punA.

The pathway described above: Nucleotide metabolism - Rhodococcoides fascians PBTS 2
KEGG pathway rhs01232
Class: Pathway map

Modules complete in this genome
  Adenine ribonucleotide biosynthesis, IMP => ADP,ATP (M00049)
  Guanine ribonucleotide biosynthesis, IMP => GDP,GTP (M00050)
  Pyrimidine ribonucleotide biosynthesis, UMP => UDP/UTP,CDP/CTP (M00052)
  Deoxyribonucleotide biosynthesis, ADP/GDP/CDP/UDP => dATP/dGTP/dCTP/dUTP (M00053)
  Pyrimidine deoxyribonucleotide biosynthesis, UDP => dTTP (M00938)
  Guanine ribonucleotide degradation, GMP => Urate (M00959)
  Adenine ribonucleotide degradation, AMP => Urate (M00958)
